Pentose phosphate pathway in Escherichia coli KTE153
Subsystem of AGORA2 Escherichia coli KTE153, a genome-scale metabolic model of Escherichia coli KTE153, version 2.01. It holds 31 reactions and 46 genes.

reaction | equation | compartment | EC | gene rule | PMID
5DGLCNR: 5-dehydro-D-gluconate reductase | 5-Dehydro-D-gluconate + H+ + NADPH <=> D-gluconate + NADP+ | cytosol | 1.1.1.69 | WKA_RS01150 or (WP_000345753.1 or WP_000998695.1) | -
GLCND: Gluconate dehydratase | D-gluconate => 2-Dehydro-3-deoxy-D-gluconate + H2O | cytosol | 4.2.1.39 | WP_001273940.1 | -
GNK: gluconokinase | ATP + D-gluconate => 6-Phospho-D-gluconate + ADP + H+ | cytosol | 2.7.1.12 | (WKA_RS01140 or WP_000108320.1 or WKA_RS05750) or (WP_000108320.1 or WKA_RS01140 or WKA_RS05750) | -
EDD: 6-phosphogluconate dehydratase | 6-Phospho-D-gluconate => 2-Dehydro-3-deoxy-D-gluconate 6-phosphate + H2O | cytosol | 4.2.1.12 | 1169393.3.1946_2.peg | -
EDA: 2-dehydro-3-deoxy-phosphogluconate aldolase | 2-Dehydro-3-deoxy-D-gluconate 6-phosphate => Glyceraldehyde 3-phosphate + Pyruvate | cytosol | 4.1.2.14 | - | -
DRPAr: 2-Deoxy-D-ribose-5-phosphate acetaldehyde-lyase | 2-deoxy-D-ribose 5-phosphate(2-) <=> Acetaldehyde + Glyceraldehyde 3-phosphate | cytosol | 4.1.2.4 | WKA_RS22465 | -
TALA: Transaldolase | Glyceraldehyde 3-phosphate + Sedoheptulose 7-phosphate <=> D-Erythrose 4-phosphate + D-Fructose 6-phosphate | cytosol | 2.2.1.2 | 1169393.3.122_41.peg or 1169393.3.2620_41.peg | -
FBA3: Sedoheptulose 1,7-bisphosphate D-glyceraldehyde-3-phosphate-lyase | Sedoheptulose 1,7-bisphosphate <=> Dihydroxyacetone phosphate + D-Erythrose 4-phosphate | cytosol | 4.1.2.13 | WKA_RS08495 or WKA_RS12165 or WP_000440772.1 | -
TKT2: Transketolase | D-Erythrose 4-phosphate + D-xylulose 5-phosphate(2-) <=> D-Fructose 6-phosphate + Glyceraldehyde 3-phosphate | cytosol | 2.2.1.1 | 1169393.3.2621_42.peg or 1169393.3.3063_42.peg or 1169393.3.4092_42.peg | -
TDPGAT: D-xylulose-5-phosphate:thiamin diphosphate glycolaldehydetransferase | H+ + Thiamine diphosphate + D-xylulose 5-phosphate(2-) <=> alpha,beta-Dihydroxyethyl-ThDP + Glyceraldehyde 3-phosphate | cytosol | - | WP_000006816.1 | -
TKT1: Transketolase | alpha-D-Ribose 5-phosphate + D-xylulose 5-phosphate(2-) <=> Glyceraldehyde 3-phosphate + Sedoheptulose 7-phosphate | cytosol | 2.2.1.1 | 1169393.3.2621_42.peg or 1169393.3.3063_42.peg or 1169393.3.4092_42.peg | -
PFK_3: ATPSedoheptulose 7-phosphate 1-phosphotransferase | ATP + Sedoheptulose 7-phosphate => ADP + H+ + Sedoheptulose 1,7-bisphosphate | cytosol | 2.7.1.11 | WKA_RS03080 | -
GND: Phosphogluconate Dehydrogenase | 6-Phospho-D-gluconate + NADP+ => CO2 + NADPH + D-ribulose 5-phosphate(2-) | cytosol | 1.1.1.351, 1.1.1.44 | 1169393.3.2209_18.peg | -
RPE: Ribulose 5-Phosphate 3-Epimerase | D-ribulose 5-phosphate(2-) <=> D-xylulose 5-phosphate(2-) | cytosol | 5.1.3.1 | WP_000816280.1 or WKA_RS06050 | -
RPI: Ribose-5-Phosphate Isomerase | alpha-D-Ribose 5-phosphate <=> D-ribulose 5-phosphate(2-) | cytosol | 5.3.1.6 | 1169393.3.4407_40.peg | -
DRBK: Deoxyribokinase | ATP + 2-deoxy-D-ribose => 2-deoxy-D-ribose 5-phosphate(2-) + ADP + H+ | cytosol | 2.7.1.15 | WP_000196712.1 or WP_000350265.1 or WKA_RS03945 or WKA_RS04860 or WP_001361088.1 | -
r0570: 2-Deoxy-D-Ribose 1-Phosphate 1, 5-Phosphomutase Ec:5.4.2.7 | 2-Deoxy-D-ribose 1-phosphate <=> 2-deoxy-D-ribose 5-phosphate(2-) | cytosol | 5.4.2.7 | (WP_000816471.1 or WP_000090568.1 or WKA_RS22455) or WKA_RS01745 | -
G6PDH2: glucose 6-phosphate dehydrogenase | D-Glucose 6-phosphate + NADP+ => 6-phospho-D-glucono-1,5-lactone + H+ + NADPH | cytosol | - | WKA_RS13720 or WP_000301727.1 | -
PGL: 6-Phosphogluconolactonase | 6-phospho-D-glucono-1,5-lactone + H2O => 6-Phospho-D-gluconate + H+ | cytosol | 3.1.1.31 | 1169393.3.863_32.peg | -
GLCDepp: Glucose dehydrogenase (ubiquinone-8 as acceptor), periplasmatic | D-glucose [periplasm] + H2O [periplasm] + Ubiquinone-8 [cytosol] => D-gluconate [periplasm] + H+ [periplasm] + Ubiquinol-8 [cytosol] | several | - | - | -
GNOXmq: beta-D-Glucose:quinone 1-oxoreductase (menaquinone) | beta D-glucose + Menaquinone 8 <=> Gluconolactone + Menaquinol 8 | cytosol | - | 1169393.3.249_17.peg | -
GNOXuqi: beta-D-Glucose:quinone 1-oxoreductase (ubiquinone), irreversible | beta D-glucose + Ubiquinone-8 => Gluconolactone + Ubiquinol-8 | cytosol | - | 1169393.3.249_17.peg | -
HMR_9800: ATP:Sedoheptulose 1-Phosphotransferase | Sedoheptulose + ATP <=> Sedoheptulose 1-phosphate + ADP + H+ | cytosol | 2.7.1.3 | WKA_RS02760 | -
IDOND: L-idonate 5-dehydrogenase | 5-Dehydro-D-gluconate + H+ + NADH <=> L-Idonate + NAD+ | cytosol | 1.1.1.264 | (WP_001197423.1 or WKA_RS01145) or (WP_001197423.1 or WKA_RS01145) | -
IDOND2: L-indonate 5-dehydrogenase (NADP) | 5-Dehydro-D-gluconate + H+ + NADPH => L-Idonate + NADP+ | cytosol | 1.1.1.264 | (WKA_RS01145 or WP_001197423.1) or (WKA_RS01145 or WP_001197423.1) | -
PPM: Phosphopentomutase | alpha-D-Ribose 1-phosphate <=> alpha-D-Ribose 5-phosphate | cytosol | 5.4.2.-, 5.4.2.2, 5.4.2.7 | (WKA_RS22455 or WP_000816471.1 or WP_000090568.1) or WKA_RS01745 | -
PRPPS: Phosphoribosylpyrophosphate Synthetase | ATP + alpha-D-Ribose 5-phosphate <=> AMP + H+ + 5-Phospho-alpha-D-ribose 1-diphosphate | cytosol | 2.7.6.1 | WP_001298109.1 or WKA_RS16520 | -
RBK: Ribokinase | ATP + D-ribose => ADP + H+ + alpha-D-Ribose 5-phosphate | cytosol | 2.7.1.15 | WP_000350265.1 or WP_000196712.1 or WP_001361088.1 or WKA_RS03945 or WKA_RS04860 | -
RBK_D: D-Ribulokinase | ATP + D-ribulose => ADP + H+ + D-ribulose 5-phosphate(2-) | cytosol | 2.7.1.47 | (WKA_RS22045 or WP_000951859.1) or (WP_001195613.1 or WKA_RS12130) | -
RBK_L1: L-ribulokinase (L-ribulose) | ATP + L-Ribulose => ADP + H+ + L-Ribulose 5-phosphate | cytosol | 2.7.1.16 | WP_000951859.1 or WKA_RS22045 | -
XYLK: Xylulokinase | ATP + D-xylulose => ADP + H+ + D-xylulose 5-phosphate(2-) | cytosol | 2.7.1.17 | WKA_RS05080 | -